1807500.0 (lanl/friendlyNets): molybdenum cofactor biosynthesis
Organism: Branchiibius sp. NY16-3462-2
6 reactions and 7 genes.
The model file names no subsystems; reactions are grouped by the subsystem or pathway that their identifiers have in BiGG, VMH, KEGG or MetaCyc, so a group may be only a fragment of its pathway.

reaction | equation | compartment | EC | gene rule | PMID
rxn05619_c0: ATP phosphohydrolase (molybdate-importing) | Molybdate [extracellular space] + H2O [cytosol] + ATP [cytosol] → Molybdate [cytosol] + ADP [cytosol] + Phosphate [cytosol] + H+ [cytosol] | several | 3.6.3.29, 3.A.1.8.- | KYH44829.1 or KYH44827.1 | -
rxn16583_c0: adenylyl-molybdopterin:molybdate molybdate transferase (AMP-forming) | 5'-O-{[({[(5aR,8R,9aR)-2-amino-4-oxo-6-sulfanyl-7-sulfido-3,5,5a,8,9a,10-hexahydro-4H-pyrano[3,2-g]pteridin-8-yl]methoxy}phosphinato)oxy]phosphinato}adenosine + H+ + Molybdate → Mo-molybdopterin + H2O + AMP | cytosol | 2.10.1.1 | KYH45638.1 | -
rxn21729_c0: adenylyltransferase and sulfurtransferase MOCS3 | Carboxyadenylated-MPT-synthases + PPi → MPT-Synthases + ATP | cytosol | 2.7.7.80 | KYH45955.1 | -
rxn45425_c0 | A(H2) + S-Adenosyl-L-methionine + GTP ⇌ 5'-Deoxyadenosine + an oxidized electron carrier + (8S)-3',8-cyclo-7,8-dihydroguanosine 5'-triphosphate + L-Methionine + H+ | cytosol | 4.1.99.22 | KYH44411.1 | -
rxn45996_c0 | H2O + (8S)-3',8-cyclo-7,8-dihydroguanosine 5'-triphosphate ⇌ 8-amino-2,12,12-trihydroxy-4,4a,5a,6,9,10,11,11a,12,12a-decahydro-[1,3,2]dioxaphosphinino[4',5':5,6]pyrano[3,2-g]pteridine 2-oxide + PPi | cytosol | 4.6.1.17 | KYH45712.1 | -
rxn16574_c0: ATP:molybdopterin adenylyltransferase | Molybdopterin + ATP ⇌ PPi + 5'-O-{[({[(5aR,8R,9aR)-2-amino-4-oxo-6-sulfanyl-7-sulfido-3,5,5a,8,9a,10-hexahydro-4H-pyrano[3,2-g]pteridin-8-yl]methoxy}phosphinato)oxy]phosphinato}adenosine | cytosol | 2.7.7.75 | KYH45642.1 | -